A KEGG organism pathway
Organism: Agrobacterium sp. CGMCC 11546 (Prokaryotes > Bacteria > Alphaproteobacteria > Agrobacterium)
Genes are placed on KEGG's reference pathway by orthology. The organism may not use every step.
Only part of this genome's gene assignments is listed here.

Reactions:
gamma-L-Glutamyl-L-cysteine => Glutathione. ATP + gamma-L-Glutamyl-L-cysteine + Glycine <=> ADP + Orthophosphate + Glutathione (R00497, EC 6.3.2.3). Catalysed by glutathione synthase: gshB (GSF67_15365).
5-Oxoproline => L-Glutamate. ATP + 5-Oxoproline + 2 H2O <=> ADP + Orthophosphate + L-Glutamate (R00251, EC 3.5.2.9). Catalysed by 5-oxoprolinase (ATP-hydrolysing) subunit A: pxpA (GSF67_17960), pxpA (GSF67_19740), pxpA (GSF67_26120).
NADPH + Glutathione disulfide => NADP+ + Glutathione. 2 Glutathione + NADP+ <=> Glutathione disulfide + NADPH + H+ (R00115, EC 1.8.1.7). Catalysed by glutathione reductase (NADPH): gor (GSF67_06940).
Cys-Gly => Glycine + L-Cysteine. Cys-Gly + H2O <=> L-Cysteine + Glycine (R00899, EC 3.4.11.1, 3.4.11.2). Catalysed by leucyl aminopeptidase: GSF67_14865; aminopeptidase N: pepN (GSF67_03620).
R-S-Cysteinylglycine => S-Substituted L-cysteine + Glycine. R-S-Cysteinylglycine + H2O <=> S-Substituted L-cysteine + Glycine (R04951, EC 3.4.11.1, 3.4.11.2). Catalysed by leucyl aminopeptidase: GSF67_14865; aminopeptidase N: pepN.
Glutathione <=> Cys-Gly + 5-Oxoproline (R11861, EC 4.3.2.7). Catalysed by glutathione-specific gamma-glutamylcyclotransferase: GSF67_21060.
NADP+ => NADPH. 6-Phospho-D-gluconate + NADP+ <=> D-Ribulose 5-phosphate + CO2 + NADPH + H+ (R01528, EC 1.1.1.44). Catalysed by 6-phosphogluconate dehydrogenase: gndA (GSF67_06330).
NADP+ => NADPH. beta-D-Glucose 6-phosphate + NADP+ <=> D-Glucono-1,5-lactone 6-phosphate + NADPH + H+ (R02736, EC 1.1.1.363, 1.1.1.49). Catalysed by glucose-6-phosphate 1-dehydrogenase: zwf (GSF67_01625).

This pathway is Glutathione metabolism - Agrobacterium sp. CGMCC 11546.
KEGG pathway agrc00480
Class: Metabolism > Metabolism of other amino acids
